blankName (saracardoso/Metabolic_Models): Eicosanoid metabolism
Organism: Homo sapiens
30 reactions and 32 genes.

1. MAR08545, EC 1.13.11.-
   arachidonate + O2 => 12(R)-HPETE  (cytosol)
   Genes: ALOX12B
   KEGG R07038; MetaNetX MNXR95778

2. MAR08546
   (13E)-11alpha-hydroxy-9,15-dioxoprost-13-enoate + H+ + NADPH <=> NADP+ + prostaglandin E1  (cytosol)
   Genes: DHRS4 or CBR1 or CBR3
   KEGG R04552; MetaNetX MNXR96490

3. MAR08547
   H2O + leukotriene C4 => glycine + leukotriene F4  (cytosol)
   Rhea 50743, 50740; MetaNetX MNXR101247 Closed in the default model.

4. MAR08552
   H2O + LTD4 <=> glycine + leukotriene E4  (cytosol)
   KEGG R05055; MetaNetX MNXR101249

5. MAR08549
   H2O + leukotriene F4 <=> glutamate + leukotriene E4  (cytosol)
   KEGG R05207; MetaNetX MNXR100135

6. MAR08550, EC 4.4.1.20
   GSH + leukotriene A4 => leukotriene C4  (endoplasmic reticulum)
   Genes: LTC4S
   Rhea 17619, 17617; KEGG R03059; MetaNetX MNXR101248 Closed in the default model.

7. MAR08548, EC 2.3.2.2
   H2O + leukotriene C4 => glutamate + LTD4  (endoplasmic reticulum)
   Genes: GGT5 or GGT1 or GGTLC2 or GGT7 or GGT2P or GGTLC1 or GGT6
   KEGG R09875; MetaNetX MNXR100134 Closed in the default model.

8. MAR08554, EC 1.14.14.1
   arachidonate + H+ + NADPH + O2 => 12-hydroxy-arachidonate + H2O + NADP+  (endoplasmic reticulum)
   Genes: CYP2F1
   MetaNetX MNXR102289

9. MAR08555, EC 1.14.14.1
   arachidonate + H+ + NADPH + O2 => 18-hydroxy-arachidonate + H2O + NADP+  (endoplasmic reticulum)
   Genes: CYP4F8
   MetaNetX MNXR102293

10. MAR08556, EC 1.14.14.1
   arachidonate + H+ + NADPH + O2 => 10-HETE + H2O + NADP+  (endoplasmic reticulum)
   Genes: CYP4F12
   MetaNetX MNXR102290

11. MAR08557, EC 1.14.99.1
   arachidonate + H+ + NADPH + 2 O2 => H2O + NADP+ + prostaglandin H2  (cytosol)
   Genes: PTGS2 or PTGS1
   MetaNetX MNXR102588 Closed in the default model.

12. MAR08558, EC 1.14.99.1
   arachidonate + H+ + NADPH + 2 O2 => H2O + NADP+ + prostaglandin H2  (endoplasmic reticulum)
   Genes: PTGS2 or PTGS1
   MetaNetX MNXR102588 Closed in the default model.

13. MAR08560, EC 5.3.99.3
   prostaglandin E2 <=> prostaglandin H2  (endoplasmic reticulum)
   Genes: PTGES3 or PTGES2 or PTGES
   Rhea 12896, 12893; KEGG R02265; MetaNetX MNXR102534

14. MAR08559, EC 5.3.99.2
   prostaglandin D2 => prostaglandin H2  (endoplasmic reticulum)
   Genes: PTGDS or HPGDS
   Rhea 10603, 10600; KEGG R02266; MetaNetX MNXR102533 Closed in the default model.

15. MAR08561
   20-OH-LTB4 + O2 => 20-COOH-LTB4 + H+ + H2O  (endoplasmic reticulum)
   MetaNetX MNXR102299 Closed in the default model.

16. Cytochrome P450 Leukotriene B4
   20-OH-LTB4 + NADPH + 1.5 O2 => 20-COOH-LTB4 + 2 H2O + NADP+  (endoplasmic reticulum)
   Evidence: PMID 11160764, 2172735, 3001504
   MetaNetX MNXR102299 Closed in the default model.

17. RE2078M
   prostaglandin E2 => H2O + prostaglandin A2  (mitochondria)
   Evidence: PMID 10200320, 234423
   Rhea 50539, 50536; MetaNetX MNXR103605 Closed in the default model.

18. Long-Chain-Fatty-Acid- Coenzyme A Ligase, EC 6.2.1.3
   6,7-dihydro-5-oxo-12-epi-LTB4 + ATP + CoA <=> 5-oxo-12(R)-hydroxy-eicosa-(8E,10E,14Z)-trienoyl-CoA + AMP + PPi  (mitochondria)
   Genes: ACSL4 or ACSL3 or ACSL1 or ACSL6 or ACSL5
   Evidence: PMID 9784915
   MetaNetX MNXR103874

19. Long-Chain-Fatty-Acid- Coenzyme A Ligase, EC 6.2.1.3
   6,7-dihydro-5-oxo-12-epi-LTB4 + ATP + CoA => 5-oxo-12(R)-hydroxy-eicosa-(8E,10E,14Z)-trienoyl-CoA + AMP + PPi  (endoplasmic reticulum)
   Genes: ACSL4 or ACSL3 or SLC27A2 or ACSL1 or ACSL6 or ACSL5
   Evidence: PMID 9784915
   MetaNetX MNXR103874 Closed in the default model.

20. Long-Chain-Fatty-Acid- Coenzyme A Ligase, EC 6.2.1.3
   6,7-dihydro-5-oxo-12-epi-LTB4 + ATP + CoA <=> 5-oxo-12(R)-hydroxy-eicosa-(8E,10E,14Z)-trienoyl-CoA + AMP + PPi  (peroxisome)
   Genes: ACSL4 or ACSL3 or SLC27A2 or ACSL1 or ACSL6 or ACSL5
   Evidence: PMID 9784915
   MetaNetX MNXR103874

21. RE3421R
   prostaglandin J2 => delta-12-prostaglandin J2  (endoplasmic reticulum)
   Evidence: PMID 11786541, 8521498
   MetaNetX MNXR103894 Closed in the default model.

22. Leukotriene-B4 20-Monooxygenase, EC 1.14.13.30
   10,11-dihydro-12-epi-LTB4 + H+ + NADPH + O2 => 20-OH-10,11-dihydro-LTB4 + H2O + NADP+  (cytosol)
   Evidence: PMID 8244977, 9862787
   MetaNetX MNXR103902

23. Leukotriene-B4 20-Monooxygenase, EC 1.14.13.30
   H+ + NADPH + O2 + 10,11-dihydro-12-epi-LTB4 => 20-OH-10,11-dihydro-LTB4 + H2O + NADP+  (endoplasmic reticulum)
   Genes: CYP4F22 or CYP4F2 or CYP4F3
   Evidence: PMID 8244977, 9862787
   MetaNetX MNXR103902 Closed in the default model.

24. Long-Chain-Fatty-Acid- Coenzyme A Ligase, EC 6.2.1.3
   10,11-dihydro-12-epi-LTB4 + ATP + CoA => 10,11-dihydro-LTB4-CoA + AMP + PPi  (mitochondria)
   Genes: ACSL4 or ACSL3 or ACSL1 or ACSL6 or ACSL5
   Evidence: PMID 9784915
   MetaNetX MNXR103911 Closed in the default model.

25. Long-Chain-Fatty-Acid- Coenzyme A Ligase, EC 6.2.1.3
   ATP + CoA + 10,11-dihydro-12-epi-LTB4 => 10,11-dihydro-LTB4-CoA + AMP + PPi  (endoplasmic reticulum)
   Genes: ACSL4 or ACSL3 or SLC27A2 or ACSL1 or ACSL6 or ACSL5
   Evidence: PMID 9784915
   MetaNetX MNXR103911 Closed in the default model.

26. Long-Chain-Fatty-Acid- Coenzyme A Ligase, EC 6.2.1.3
   10,11-dihydro-12-epi-LTB4 + ATP + CoA <=> 10,11-dihydro-LTB4-CoA + AMP + PPi  (peroxisome)
   Genes: ACSL4 or ACSL3 or SLC27A2 or ACSL1 or ACSL6 or ACSL5
   Evidence: PMID 9784915
   MetaNetX MNXR103911

27. RE3452C
   3 arachidonate + 5 H+ + 5 O2- => 3 12-peroxy-(5Z,8Z,10E,14Z)-eicosatetraenoate + 4 H2O  (cytosol)
   Evidence: PMID 2123555

28. RE3490C, EC 3.1.2.2
   15(S)-HPETE => 15(S)-HEPE + H2O  (cytosol)
   Evidence: PMID 11034610
   MetaNetX MNXR103924 Closed in the default model.

29. Formation of 15-Keto-Prostaglandin F2A, EC 1.1.1.141, 1.1.1.196
   NAD+ + prostaglandin F2alpha <=> H+ + NADH + 15-Keto-Prostaglandin F2A  (cytosol)
   Genes: HPGD
   Evidence: PMID 21962087

30. Formation of Thromboxane B2
   H2O + thromboxane A2 <=> thromboxane B2  (cytosol)
   Evidence: PMID 21962087
   MetaNetX MNXR104982

Genes: ALOX12B, DHRS4, CBR1, CBR3, GGT5, GGT1, GGTLC2, GGT7, GGT2P, GGTLC1, GGT6, LTC4S, CYP2F1, CYP4F8, CYP4F12, PTGS2, PTGS1, PTGDS, HPGDS, PTGES3, PTGES2, PTGES, ACSL4, ACSL3, ACSL1, ACSL6, ACSL5, SLC27A2, CYP4F22, CYP4F2, CYP4F3, HPGD